AGORA 1.03 Enterobacter cancerogenus ATCC 35316: Vitamin B6 metabolism
Organism: Enterobacter cancerogenus ATCC 35316
14 reactions and 13 genes.

1. Erythrose 4-phosphate dehydrogenase (E4PD), EC 1.2.1.72
   D-Erythrose 4-phosphate + H2O + NAD+ ⇌ 4-Phospho-D-erythronate + 2 H+ + NADH  (cytosol)
   Genes: 500639.8.peg.1265 or 500639.8.peg.3481 or 500639.8.peg.986

2. Erythronate 4-phosphate (4per) dehydrogenase (PERD), EC 1.1.1.290
   4-Phospho-D-erythronate + NAD+ ⇌ H+ + NADH + 2-Oxo-3-hydroxy-4-phosphobutanoate  (cytosol)
   Genes: 500639.8.peg.149

3. O-Phospho-4-hydroxy-L-threonine:2-oxoglutarate aminotransferase (OHPBAT), EC 2.6.1.52
   L-glutamate(1-) + 2-Oxo-3-hydroxy-4-phosphobutanoate ⇌ 2-Oxoglutarate + O-Phospho-4-hydroxy-L-threonine  (cytosol)
   Genes: 500639.8.peg.764

4. 4-Hydroxy-L-threonine synthase (4HTHRS), EC 4.2.3, 4.2.3.1
   H2O + O-Phospho-4-hydroxy-L-threonine → 4-Hydroxy-L-threonine + phosphate  (cytosol)
   Genes: 500639.8.peg.521

5. Pyridoxine 5-phosphate synthase (PDX5PS)
   1-deoxy-D-xylulose 5-phosphate + NAD+ + O-Phospho-4-hydroxy-L-threonine → CO2 + 2 H2O + H+ + NADH + Pyridoxine 5-phosphate + phosphate  (cytosol)
   Genes: 500639.8.peg.226

6. Pyridoxine 5-Phosphate Oxidase (PDX5PO)
   O2 + Pyridoxine 5-phosphate → Hydrogen peroxide + Pyridoxal 5-phosphate  (cytosol)
   Genes: 500639.8.peg.1121

7. pyridoxine 5-phosphate oxidase (anaerboic (PDX5PO2)
   NAD+ + Pyridoxine 5-phosphate → H+ + NADH + Pyridoxal 5-phosphate  (cytosol)
   Genes: 500639.8.peg.2223

8. NAD-dependent threonine 4-phosphate dehydrogenase (PHTHRDH)
   NAD+ + O-Phospho-4-hydroxy-L-threonine ⇌ 2-Amino-3-oxo-4-phosphonooxybutyrate + H+ + NADH  (cytosol)
   Genes: 500639.8.peg.479

9. 4-hydroxythreonine-4-phosphate dehydrogenase (AMOPBHL)
   2-Amino-3-oxo-4-phosphonooxybutyrate + H+ → 3-Amino-2-oxopropyl phosphate + CO2  (cytosol)

10. pyridoxine 5-phosphate synthase (PDX5PSYN)
   3-Amino-2-oxopropyl phosphate + 1-deoxy-D-xylulose 5-phosphate → 2 H2O + H+ + Pyridoxine 5-phosphate + phosphate  (cytosol)
   Genes: 500639.8.peg.305

11. Pyridoxamine Kinase (PYDAMK), EC 2.7.1.35
   ATP + Pyridoxamine → ADP + H+ + Pyridoxamine 5-phosphate  (cytosol)
   Genes: 500639.8.peg.1123 or 500639.8.peg.197

12. Pyridoxamine 5-Phosphate Oxidase (PYAM5POr)
   H2O + O2 + Pyridoxamine 5-phosphate → Hydrogen peroxide + Ammonium + Pyridoxal 5-phosphate  (cytosol)
   Genes: 500639.8.peg.1121

13. Pyridoxal Kinase (PYDXK), EC 2.7.1.35
   ATP + Pyridoxal → ADP + H+ + Pyridoxal 5-phosphate  (cytosol)
   Genes: 500639.8.peg.1123 or 500639.8.peg.197

14. Pyridoxine Kinase (PYDXNK), EC 2.7.1.35
   ATP + Pyridoxine → ADP + H+ + Pyridoxine 5-phosphate  (cytosol)
   Genes: 500639.8.peg.1123 or 500639.8.peg.197

Genes: 500639.8.peg.521, 500639.8.peg.1265, 500639.8.peg.3481, 500639.8.peg.986, 500639.8.peg.764, 500639.8.peg.1121, 500639.8.peg.2223, 500639.8.peg.226, 500639.8.peg.305, 500639.8.peg.149, 500639.8.peg.479, 500639.8.peg.1123, 500639.8.peg.197